Exchange and demand reactions in unclassified Eubacteriales
Subsystem of Clostridiales sp. 1_7_47FAA (cgj-tang/MAMBO_MCMC_run), a genome-scale metabolic model of unclassified Eubacteriales. It holds 138 reactions.

Boundary reactions, extracellular, leaves the system: 2-Dehydro-3-deoxy-D-gluconate; (3,4-dihydroxyphenyl)acetate; 3-Hydroxyphenylacetate; L-cysteate(1-); acetaldehyde; L-alanyl-L-aspartate; L-alanyl-L-glutamine; L-alanyl-L-glutamate; L-alanylglycine; L-alanyl-L-histidine; L-alanyl-L-leucine; L-alanyl-L-threonine; Allantoin; Arbutin; Arsenobetaine; (R)-3-hydroxybutyrate; butyrate; butanesulfonate; Cob(II)alamin; Cadmium; carbon dioxide; chromate; Dimethyl sulfide; Dimethyl sulfoxide; etha; ethanesulfonate; ethanol; galactitol; Glycyl-L-asparagine; Glycyl-L-aspartate; glycine betaine; Gly-Cys; Glycyl-L-glutamine; Glycyl-L-glutamate; Glycylleucine; Glycyl-L-methionine; Glycylphenylalanine; Glycylproline; Glycyl-L-tyrosine; hexanesulfonate; Hg2+; indole-3-acetate; Isethionic acid; Maltohexaose; maltotriose; D-Methionine; L-methionyl-L-alanine; L-methionine-R-sulfoxide; 3-(n-Morpholino)Propanesulfonic Acid; methanesulfonate; Ammonium; Nitrate; O2; Diphosphate; Salicin; Succinate; sulfoacetate; Taurine; trimethylamine; Trimethylamine N-oxide; Urea.
Boundary reactions, extracellular, both ways: acetate; N-acetyl-D-glucosamine; Adenosylcobalamin; D-alanine; L-alanine; L-arabinose; L-argininium(1+); L-asparagine; L-aspartate(1-); Biotin; calcium(2+); Cob(I)alamin; cellobiose; L-cysteinylglycine; Choline; Citrate; Chloride; Co2+; cytosine; Cu2+; L-cysteine; 2-deoxy-D-ribose; Fe2+; Fe3+; Formate; D-Fructose; Fumarate; D-Galactose; D-glucose; L-glutamine; L-glutamate(1-); Glycine; Glycerol; Glycerol 3-phosphate; proton; Water; L-histidine; Hypoxanthine; L-isoleucine; Indole; potassium; Lactose; L-leucine; L-lysinium(1+); Maltose; D-Mannose; Melibiose; L-methionine; L-Methionine Sulfoxide; magnesium; Mn2+; Sodium; Nicotinate; NMN; Nitrite; L-phenylalanine; hydrogenphosphate; (R)-Pantothenate; L-proline; Putrescine; Pyridoxal; D-ribose; Riboflavin; L-serine; sulfate; Spermidine; Sucrose; Thiamin; L-threonine; Trehalose; L-tyrosine; uracil; L-valine; Xanthine; aldehydo-D-xylose; Zinc.
Boundary reactions, cytosol, leaves the system: Produced biomass.